One subsystem of ArabidopsisCoreModel (ankueken/concordant_complexes), a genome-scale metabolic model of Arabidopsis thaliana: 5 reactions and 16 genes.

1. iCit dehydrogenase, EC 1.1.1.41
   Nicotinamide adenine dinucleotide + Isocitrate → CO2, carbon dioxide + Nicotinamide adenine dinucleotide - reduced + alpha-Ketoglutarate, 2-Oxoglutarate  (mitochondria)
   Genes: (IDH1 or IDH2 or IDH-III) and (IDH-V or IDH-VI)

2. KG dehydrogenase, EC 1.2.4.2
   H+, proton + Lipoamide + alpha-Ketoglutarate, 2-Oxoglutarate → CO2, carbon dioxide + Succinyldihydrolipoamide  (mitochondria)
   Genes: 2* (AT5G65750 or AT3G55410)

3. DHL succinyltransferase, EC 2.3.1.61
   Coenzyme A + Succinyldihydrolipoamide → Dihydrolipoamide + Succinyl-CoA  (mitochondria)
   Genes: 3* (AT5G55070 or AT4G26910)

4. SCA-CoA ligase, EC 6.2.1.5
   Succinyl-CoA + Adenosine diphosphate + Orthophosphate → Coenzyme A + Succinate + Adenosine triphosphate  (mitochondria)
   Genes: (AT5G08300 or AT5G23250) and AT2G20420

5. Fum hydratase, EC 4.2.1.2
   H2O, water + Fumarate → Malate  (mitochondria)
   Genes: FUM1 or FUM2

Subsystem: tricarboxylic acid cycle